Viral life cycle - HIV-1 - Streptococcus pyogenes HSC5 (serotype M14)
KEGG pathway spyh03250
Organism: Streptococcus pyogenes HSC5 (serotype M14) (Prokaryotes > Bacteria > Bacilli > Streptococcus)
Projected from a reference pathway through KEGG orthologs, so not all of it need apply to this organism.
Only part of this genome's gene assignments is listed here.
Class: Genetic Information Processing > Information processing in viruses

[Genes]
* L897_01990: peptidyl-prolyl cis-trans isomerase A (cyclophilin A) [K03767; EC 5.2.1.8]
